One subsystem of AGORA2 Salmonella enterica subsp enterica serovar Enteritidis str 648901 1 17, a genome-scale metabolic model of Salmonella enterica subsp enterica serovar Enteritidis str 648901 1 17, version 2.01: 4 reactions and 6 genes.

reaction | equation | compartment | EC | gene rule | PMID
Adenine Phosphoribosyltransferase | Adenine + 5-Phospho-alpha-D-ribose 1-diphosphate => AMP + Diphosphate | cytosol | 2.4.2.7, 2.4.2.8 | SEEE1616_RS31840 or WP_000127350.1 | -
Guanine Phosphoribosyltransferase | Guanine + 5-Phospho-alpha-D-ribose 1-diphosphate => GMP + Diphosphate | cytosol | 2.4.2.22, 2.4.2.7, 2.4.2.8 | SEEE1616_RS34995 or SEEE1616_RS32640 | -
Hypoxanthine Phosphoribosyltransferase (Hypoxanthine) | Hypoxanthine + 5-Phospho-alpha-D-ribose 1-diphosphate => IMP + Diphosphate | cytosol | 2.4.2.8 | SEEE1616_RS34995 | -
uracil phosphoribosyltransferase | 5-Phospho-alpha-D-ribose 1-diphosphate + uracil => Diphosphate + UMP | cytosol | 2.4.2.9 | (SEEE1616_RS26395 or WP_000706208.1) and unknown gene | -

Genes: SEEE1616_RS31840, WP_000127350.1, SEEE1616_RS34995, SEEE1616_RS32640, SEEE1616_RS26395, WP_000706208.1

Subsystem: Nucleotide salvage pathway